AAA044N04Balanced (celawson87/reverseEcology): Purine conversions
Organism: an organism or community that the file does not name
13 reactions and 9 genes.

reaction | equation | compartment | EC | gene rule | PMID
GMP:pyrophosphate phosphoribosyltransferase | PPi + GMP → Guanine + PRPP | cytoplasm | 2.4.2.7, 2.4.2.8, 2.4.2.22 | kb|g.236173.CDS.948 | -
Guanosine ribohydrolase | H2O + Guanosine ⇌ Guanine + D-Ribose | cytoplasm | 3.2.2.1, 3.2.2.8 | kb|g.236173.CDS.861 | -
Adenosine ribohydrolase | H2O + Adenosine ⇌ D-Ribose + Adenine | cytoplasm | 3.2.2.1, 3.2.2.7, 3.2.2.8 | kb|g.236173.CDS.861 | -
Inosine ribohydrolase | H2O + Inosine ⇌ D-Ribose + HYXN | cytoplasm | 3.2.2.1, 3.2.2.2, 3.2.2.8 | kb|g.236173.CDS.861 | -
Xanthosine ribohydrolase | H2O + Xanthosine ⇌ XAN + D-Ribose | cytoplasm | 3.2.2.1, 3.2.2.8 | kb|g.236173.CDS.861 | -
ATP:AMP phosphotransferase | ATP + dAMP ⇌ ADP + dADP | cytoplasm | 2.7.4.11, 2.7.4.3 | kb|g.236173.CDS.7 | -
ATP:adenosine 5'-phosphotransferase | ATP + Adenosine ⇌ ADP + AMP | cytoplasm | 2.7.1.20, 2.7.1.74 | kb|g.236173.CDS.418 | -
IMP:pyrophosphate phosphoribosyltransferase | PPi + IMP → PRPP + HYXN | cytoplasm | 2.4.2.8 | kb|g.236173.CDS.948 | -
IMP:NAD+ oxidoreductase | NAD + H2O + IMP ⇌ H+ + NADH + XMP | cytoplasm | 1.1.1.205 | kb|g.236173.CDS.1264 or kb|g.236173.CDS.583 or kb|g.236173.CDS.834 or kb|g.236173.CDS.835 | -
XMP:pyrophosphate phosphoribosyltransferase | PPi + XMP → XAN + PRPP | cytoplasm | 2.4.2.22, 2.4.2.8 | kb|g.236173.CDS.948 | -
ATP:AMP phosphotransferase | ATP + AMP ⇌ 2 ADP | cytoplasm | 2.7.4.3 | kb|g.236173.CDS.7 | -
dGTP triphosphohydrolase | H2O + dGTP ⇌ H+ + Deoxyguanosine + Triphosphate | cytoplasm | 3.1.5.1 | kb|g.236173.CDS.212 | -
adenylate kinase (Inorganic triphosphate) | H+ + AMP + Triphosphate ⇌ PPi + ADP | cytoplasm | 2.7.4.3 | kb|g.236173.CDS.7 | -